AGORA2 Staphylococcus aureus M1228: Beta-alanine metabolism
Organism: Staphylococcus aureus M1228
4 reactions and 3 genes.

- 4-Aminobutanal + H2O + NAD+ → 4-Aminobutanoate + 2 H+ + NADH in the cytosol. Aminobutyraldehyde Dehydrogenase (EC 1.2.1.-, 1.2.1.19, 1.2.1.3), encoded by I894_RS04360 or I894_RS16605. Rhea 19108; KEGG R02549; MetaNetX MNXR95191.
- 4-Aminobutanal + H2O + NADP+ ⇌ 4-Aminobutanoate + 2 H+ + NADPH in the cytosol. 4-Aminobutyraldehyde:nad[c]+ oxidoreductase (EC 1.2.1.3), encoded by I894_RS04360 or I894_RS16605. MetaNetX MNXR14923.
- L-aspartate + H+ → beta-alanine + CO2 in the cytosol. Aspartate 1-Decarboxylase (EC 4.1.1.11, 4.1.1.15), encoded by 1303785.3.536.peg. Rhea 19500; KEGG R00489; MetaNetX MNXR96077.
- beta-Aminopropion aldehyde + H2O + NAD+ → beta-alanine + 2 H+ + NADH in the cytosol. Beta-Aminopropion Aldehyde:NAD+ Oxidoreductase, encoded by I894_RS04360 or I894_RS16605. MetaNetX MNXR95891.